One subsystem of BC02_66 (blhansen/GEM_method_review), a genome-scale metabolic model of an organism or community that the file does not name: 6 reactions and 3 genes.
The model file names no subsystems; reactions are grouped by the subsystem or pathway that their identifiers have in BiGG, VMH, KEGG or MetaCyc, so a group may be only a fragment of its pathway.

1. catalase, EC 1.11.1.21, 1.11.1.6
   2 hydrogen peroxide → 2 H2O + dioxygen  (mitochondrion)
   Genes: HGNC:1516

2. superoxide dismutase, EC 1.15.1.1
   2 H+ + 2 superoxide → hydrogen peroxide + dioxygen  (cytoplasm)
   Genes: HGNC:11179

3. superoxide dismutase, EC 1.15.1.1
   2 H+ + 2 superoxide → hydrogen peroxide + dioxygen  (mitochondrion)
   Genes: HGNC:11180

4. superoxide dismutase, nuclear, EC 1.15.1.1
   2 H+ + 2 superoxide → hydrogen peroxide + dioxygen  (nucleus)
   Genes: HGNC:11179

5. superoxide dismutase, peroxisome, EC 1.15.1.1
   2 H+ + 2 superoxide → hydrogen peroxide + dioxygen  (peroxisome)
   Genes: HGNC:11179

6. hydrogen-peroxide:hydrogen-peroxide oxidoreductase EC:1.11.1.6
   2 hydrogen peroxide → 2 H2O + dioxygen  (cytoplasm)
   Genes: HGNC:1516

Genes: HGNC:1516, HGNC:11179, HGNC:11180

Subsystem: ROS Detoxification